883081.3 (emmamglass/ProbioticsAndWomensHealth), a genome-scale metabolic model of Alloiococcus otitis ATCC 51267: subsystems with one or two reactions
The model file names no subsystems; reactions are grouped by the subsystem or pathway that their identifiers have in BiGG, VMH, KEGG or MetaCyc, so a group may be only a fragment of its pathway.
Identifiers like seqo:SE1039_12390 are KEGG genes, often of other species, which seem to stand in for this genome's matching genes.

D-Alanine metabolism
- L-Alanine <-> D-Alanine in the cytosol. ALAR (EC 5.1.1.1), encoded by seqo:SE1039_12390 or dpm:FNV33_05770.
- ATP + 2 D-Alanine -> ADP + Phosphate + H+ + Ala-Ala in the cytosol. ALAALAr (EC 6.3.2.4), encoded by marr:BKP56_04705.

pyruvate fermentation to acetate and lactate I
- CoA + NAD + Pyruvate <-> Acetyl-CoA + NADH + CO2 in the cytosol. Pyruvate Dehydrogenase (EC 1.2.1.-, 1.2.1.M10, 1.2.4.1), encoded by dpm:FNV33_06515 or dpm:FNV33_06520 or abae:CL176_04940 or put:PT7_3152 or dpm:FNV33_06525 or acta:C1701_21260 or lba:Lebu_0541 or dpm:FNV33_06530 or ssa:SSA_1137.

superpathway of cytosolic glycolysis (plants), pyruvate dehydrogenase and TCA cycle
- 2-Oxoglutarate + NAD + CoA <-> Succinyl-CoA + NADH + CO2 in the cytosol. 2-Oxoglutarate dehydrogenase complex (EC 1.2.1.M9, 1.2.4.2, 1.8.1.4), encoded by dpm:FNV33_06515 or ssa:SSA_1137.

glycerol degradation V
- Phosphoenolpyruvate + Glycerone -> Pyruvate + Glycerone-phosphate in the cytosol. Phosphoenolpyruvate:glycerone phosphotransferase (EC 2.7.1.121), encoded by cbut:ATN24_18650 or ara:Arad_7536 or laca:LAC1533_0169 or ess:ATZ33_13320 or abae:CL176_01870 or dpm:FNV33_03205 or ssq:SSUD9_1975 or cai:Caci_1098.

Ethylbenzene degradation
- Benzoyl acetyl-CoA + CoA <-> Benzoyl-CoA + Acetyl-CoA in the cytosol. R05506 (EC 2.3.1.-, 2.3.1.16), encoded by avs:AWM76_09210 or crn:CAR_c16340.

Biosynthesis of unsaturated fatty acids
- 3-Oxostearoyl-CoA + NADPH + H+ <-> 3-Hydroxystearoyl-CoA + NADP in the cytosol. rxn07573 (EC 1.1.1.-), encoded by anr:Ana3638_01640 or tkr:C7K43_03050.

Ascorbate and aldarate metabolism
- Glucurone + 2 H2O + NAD <-> D-Glucarate + NADH + 3 H+ in the cytosol. D-Glucuronolactone:NAD+ oxidoreductase (EC 1.2.1.3), encoded by too:C7K38_09665.

trehalose degradation I (low osmolarity)
- H2O + Trehalose 6-phosphate <-> beta-D-Glucose + beta-D-Glucose 6-phosphate in the cytosol. R06113 (EC 3.2.1.122, 3.2.1.93), encoded by marr:BKP56_02910.

Phenylpropanoid biosynthesis
- beta-D-Glucosyl-2-coumarinate + H2O <-> 2-Coumarinate + beta-D-Glucose in the cytosol. Beta-D-Glucosyl-2-Coumarinate Glucohydrolase (EC 3.2.1.21), encoded by now:GBF35_11770.
- 5-Hydroxyferuloyl-CoA + S-Adenosyl-L-methionine <-> Sinapoyl-CoA + S-Adenosyl-homocysteine + H+ in the cytosol. S-Adenosyl-L-Methionine:Caffeoyl-Coa 3-O-Methyltransferase (EC 2.1.1.104), encoded by bce:BC4378.

Styrene degradation
- 3-Vinylcatechol + O2 -> 2-Hydroxy-6-oxoocta-2,4,7-trienoate + H+ in the cytosol. rxn03704 (EC 1.13.11.2), encoded by crn:CAR_c17130.
- Acrylamide + H2O -> Acrylate + NH3 in the cytosol. Acrylamidase (EC 3.5.1.4), encoded by dpm:FNV33_01390 or vei:Veis_0353 or lagg:B0E33_10030.

Xylene degradation
- 4-Methylcatechol + O2 -> 2-Hydroxy-5-methyl-cis,cis-muconic semialdehyde + H+ in the cytosol. 4-Methylcatechol:oxygen 2,3-oxidoreductase(decyclizing) (EC 1.13.11.2), encoded by crn:CAR_c17130.
- 3-Methylcatechol + O2 -> 2-Hydroxy-6-oxo-hept-2,4-dienoate + H+ in the cytosol. 3-Methylcatechol:oxygen 2,3-oxidoreductase(decyclizing) (EC 1.13.11.2), encoded by crn:CAR_c17130.

Lysine degradation
- Acetoacetate + Butyryl-CoA <-> Butyrate + Acetoacetyl-CoA in the cytosol. Butanoyl-CoA:acetoacetate CoA-transferase (EC 2.8.3.9), encoded by amt:Amet_4246 or soz:Spy49_1269.
- 5-Oxopentanoate + H2O + NAD <-> Glutarate + NADH + 2 H+ in the cytosol. glutarate-semialdehyde:NAD+ oxidoreductase (EC 1.2.1.20), encoded by ssob:DK181_00405.

enterobacterial common antigen biosynthesis
- UDP-N-acetylglucosamine + Undecaprenylphosphate <-> Undecaprenyl diphospho N-acetyl-glucosamine + UMP in the cytosol. Udp-N-Acetyl-D-Glucosamine:Undecaprenyl-Phosphate N-Acetyl-D-Glucosamine Phosphotransferase (EC 2.7.8.33), encoded by crn:CAR_c03540.

base-degraded thiamine salvage
- NH3 + Toxopyrimidine -> (4-amino-2-methylpyrimidin-5-yl)methanaminium + H2O + H+ in the cytosol. 4-amino-5-aminomethyl-2-methylpyrimidine aminohydrolase (EC 3.5.99.2), encoded by oih:OB0641.

unsaturated, even numbered fatty acid beta-oxidation
- 3-Hydroxybutanoyl-CoA <-> H2O + Crotonyl-CoA in the cytosol. Atech2 (EC 4.2.1.119, 4.2.1.17, 4.2.1.55), encoded by dex:HWD60_13890.

fatty acid beta-oxidation II (peroxisome)
- O2 + Hexanoyl-CoA -> H2O2 + (2E)-Hexenoyl-CoA in the cytosol. Acyl-Coa Oxidase (EC 1.3.3.6), encoded by gha:NCTC10459_00681.

superpathway of seleno-compound metabolism
- O-Acetyl-L-serine + Selenide <-> Selenocysteine + Acetate in the cytosol. O3-Acetyl-L-serine acetate-lyase (adding hydrogen sulfide) (EC 2.5.1.47), encoded by asan:AWM72_07680.

Sphingolipid metabolism
- Sulfatide + H2O <-> Sulfate + H+ + Cerebroside in the cytosol. Sulfatide sulfohydrolase (EC 3.1.6.1, 3.1.6.8), encoded by vir:X953_15095 or efl:EF62_2204.
- Cerebroside + 5-acetamido-3,5-dideoxy-D-glycero-beta-D-galacto-non-2-ulopyranosonate <-> GM4 + H2O in the cytosol. Acylneuraminyl hydrolase (EC 3.2.1.18), encoded by slz:B5P37_01880 or spng:HMPREF1038_01674.

Caprolactam degradation
- N-Cyclohexylformamide + H+ <-> Cyclohexyl isocyanide + H2O in the cytosol. N-cyclohexylformamide hydro-lyase (EC 4.2.1.103), encoded by mlg:CWB41_14540.
- 2-Oxepanone + H2O -> 6-Hydroxyhexanoate + H+ in the cytosol. epsilon-Caprolactone lactonohydrolase (EC 3.1.1.-, 3.1.1.17), encoded by seq:SZO_15360 or lmoi:VV02_08280.

Aminoacyl-tRNA biosynthesis
- Glu-tRNA(Gln) + H2O + ATP + L-Glutamine <-> Gln-tRNA(Gln) + ADP + Phosphate + L-Glutamate + H+ in the cytosol. Glu-Trna(Gln):L-Glutamine Amido-Ligase(Adp-Forming) (EC 6.3.5.7), encoded by dpm:FNV33_05655 or marr:BKP56_06330 or dpm:FNV33_05665.
- Asn-tRNA(Asn) + ADP + Phosphate + L-Glutamate + 2 H+ <-> Asp-tRNA(Asn) + H2O + ATP + L-Glutamine in the cytosol. Asp-tRNA(Asn):L-glutamine amido-ligase (ADP-forming) (EC 6.3.5.6), encoded by dpm:FNV33_05655 or marr:BKP56_06330 or dpm:FNV33_05665.

molybdenum cofactor biosynthesis
- Molybdate + 5'-O-{[({[(5aR,8R,9aR)-2-amino-4-oxo-6-sulfanyl-7-sulfido-3,5,5a,8,9a,10-hexahydro-4H-pyrano[3,2-g]pteridin-8-yl]methoxy}phosphinato)oxy]phosphinato}adenosine + H+ <-> Mo-molybdopterin + H2O + AMP in the cytosol. Adenylyl-Molybdopterin:Molybdate Molybdate Transferase (Amp-Forming) (EC 2.10.1.1), encoded by iva:Isova_2221 or aai:AARI_04680.

Biosynthesis of vancomycin group antibiotics
- (S)-4-Hydroxymandelate + FMN <-> 4-Hydroxybenzoylformate + FMNH2 in the cytosol. rxn04482, encoded by plp:Ple7327_3868.

Lipoic acid metabolism
- (R)-Lipoic acid + ATP -> PPi + Lipoyl-AMP in the cytosol. ATP:lipoate adenylyltransferase (EC 2.7.7.63), encoded by acit:HPK19_12305 or dpm:FNV33_07215 or ocn:CUC15_13780 or dpm:FNV33_03095.
- Lipoyl-AMP + Apoprotein <-> AMP + 2 H+ + Protein N6-(lipoyl)lysine in the cytosol. rxn07585 (EC 2.7.7.63), encoded by acit:HPK19_12305 or dpm:FNV33_07215 or ocn:CUC15_13780 or dpm:FNV33_03095.

Carbon fixation pathways in prokaryotes
- NADP + Propionyl-CoA <-> NADPH + H+ + Acrylyl-CoA in the cytosol. Propanoyl-Coa:Nadp+ 2-Oxidoreductase, Nucleus (EC 1.3.1.-, 1.3.1.84), encoded by plx:CW734_17160.

Fluorobenzoate degradation
- 5-Fluoromuconolactone + H2O <-> F- + 2 H+ + Maleylacetate in the cytosol. 5-fluoromuconolactone lactonohydrolase (EC 3.1.1.45), encoded by sbc:SbBS512_E4302.
- 4-Fluoromuconolactone + H2O <-> 2 H+ + F- + Maleylacetate in the cytosol. 4-fluoromuconolactone lactonohydrolase (EC 3.1.1.45), encoded by sbc:SbBS512_E4302.

Toluene degradation
- 2-Chloro-5-methyl-cis-dienelactone + H2O <-> 2-Chloro-5-methylmaleylacetate + H+ in the cytosol. Dienelactone Hydrolase (EC 3.1.1.45), encoded by sbc:SbBS512_E4302.
- 3-Chloro-2-methylmaleylacetate + H+ -> 3-Chloro-2-methyldienelactone + H2O in the cytosol. Dienelactone Hydrolase (EC 3.1.1.45), encoded by sbc:SbBS512_E4302.

Lipopolysaccharide biosynthesis
- UDP-2,3-bis(3-hydroxytetradecanoyl)glucosamine + Lipid X <-> Lipid A disaccharide + UDP in the cytosol. Udp-2,3-Bis(3-Hydroxytetradecanoyl)Glucosamine:2,3-Bis-(3-Hydroxytetradecanoyl)-Alpha-D-Glucosaminyl-1-Phosphate 2,3-Bis(3-Hydroxytetradecanoyl)-Glucosaminyltransferase (EC 2.4.1.182), encoded by bacc:BRDCF_p905.
- KDO + CTP -> CMP-KDO + PPi + H+ in the cytosol. CTP:3-deoxy-D-manno-octulosonate cytidylyltransferase (EC 2.7.7.38), encoded by lyj:FKV23_08795.

Naphthalene degradation
- (2-Naphthyl)methanol + NAD <-> 2-Naphthaldehyde + NADH + H+ in the cytosol. Alcohol:Nad+ Oxidoreductase (EC 1.1.1.1), encoded by thl:TEH_10190.
- 1-Naphthalenemethanol + NAD <-> 1-Naphthaldehyde + NADH + H+ in the cytosol. 1-Hydroxymethylnaphthalene:Nad+ Oxidoreductase (EC 1.1.1.1), encoded by thl:TEH_10190.

Tyrosine metabolism
- 3,4-Dihydroxymandelaldehyde + NADH + H+ <-> 3,4-Dihydroxyphenylethyleneglycol + NAD in the cytosol. 3,4-Dihydroxyphenylglycolaldehyde Reductase (EC 1.1.1.1), encoded by thl:TEH_10190.
- 2 p-hydroxyphenylpyruvate + O2 -> 2 4-Hydroxyphenylacetate + 2 CO2 in the cytosol. 4-Hydroxyphenylpyruvate:oxygen oxidoreductase (decarboxylating) (EC 1.2.3.13), no gene assigned.

Retinol metabolism
- Retinol + NAD <-> Retinal + NADH + H+ in the cytosol. Retinol Dehydrogenase (EC 1.1.1.1, 1.1.1.105), encoded by thl:TEH_10190.

acetyl-CoA fermentation to butanoate II
- 3-Hydroxybutanoyl-CoA + NADP <-> NADPH + H+ + Acetoacetyl-CoA in the cytosol. (S)-3-Hydroxybutanoyl-CoA:NADP+ oxidoreductase (EC 1.1.1.157, 1.1.1.36), encoded by sdo:SD1155_03670.

Synthesis and degradation of ketone bodies
- H2O + Acetyl-CoA + Acetoacetyl-CoA -> CoA + H+ + HMG-CoA in the cytosol. Hydroxymethylglutaryl Coa Synthase, Mitochondrial (EC 2.3.3.10, 4.1.3.5), encoded by dpm:FNV33_07790.

Biosynthesis of ansamycins
- Aminofructose 6-phosphate + ribose-5-phosphate <-> Iminoerythrose 4-phosphate + Sedoheptulose7-phosphate in the cytosol. 1-deoxy-1-imino-D-erythrose 4-phosphate synthase (EC 2.2.1.1), encoded by dpm:FNV33_06095.

Carbon fixation in photosynthetic organisms
- D-fructose-6-phosphate + Glyceraldehyde3-phosphate <-> D-Xylulose5-phosphate + D-Erythrose4-phosphate in the cytosol. Transketolase, Putative (EC 2.2.1.1), encoded by dpm:FNV33_06095.

capsaicin biosynthesis
- Isobutyryl-CoA + 2 Malonyl-acyl-carrierprotein- + 3 H2O + H+ <-> (E)-8-methyl-6-nonenoate + 4 O2 + CoA + 2 ACP in the cytosol. RXN-8926, no gene assigned.
- 9 NADPH + 8 H+ + Isobutyryl-CoA + 2 Malonyl-acyl-carrierprotein- <-> 5 H2O + 9 NADP + CoA + 2 ACP + (E)-8-methyl-6-nonenoate in the cytosol. rxn41088_c, no gene assigned.

nitrite-dependent anaerobic methane oxidation
- 2 NO <-> O2 + N2 in the cytosol. R09996, no gene assigned.

rubber biosynthesis
- Isopentenyldiphosphate + Farnesyldiphosphate -> trans,trans,cis-Geranylgeranyl diphosphate + PPi + H+ in the cytosol. Farnesyl Diphosphate:Isopentenyl Diphosphate Farnesyl Cistransferase (EC 2.5.1.-), no gene assigned.

poly(ribitol phosphate) wall teichoic acid biosynthesis I (B. subtilis)
- UDP-N-acetyl-D-mannosamine + Undecaprenyl diphospho N-acetyl-glucosamine <-> N-Acetyl-beta-D-mannosaminyl-1,4-N-acetyl-D- glucosaminyldiphosphoundecaprenol + UDP in the cytosol. Udp-N-Acetyl-D-Mannosamine:N-Acetyl-Beta-D-Glucosaminyldiphosphoundecaprenol Beta-1,4-N-Acetylmannosaminyltransferase (EC 2.4.1.187), no gene assigned.

4-aminobutanoate degradation V
- 4-Hydroxybutyryl-CoA <-> H2O + Crotonyl-CoA in the cytosol. rxn43573_c (EC 4.2.1.120), no gene assigned.

4-aminophenol degradation
- p-Aminophenol + H2O + H+ <-> Quinol + NH3 in the cytosol. benzene-1,4-diol synthase (EC 3.5.4.-), no gene assigned.

nitrate reduction I (denitrification)
- Nitrate [extracellular] + Nitrite [extracellular] <-> Nitrite [cytosol] + Nitrate [cytosol]. Trans-Rxn0-239.Cp, no gene assigned.

iron reduction and absorption
- 2 Fe2+ [extracellular] <-> 2 Fe2+ [cytosol]. RXN-9458.ce, no gene assigned.

assimilatory sulfate reduction II
- 3 H2O + H2S + 6 Oxidized-ferredoxins <-> 6 H+ + Sulfite + 6 Reduced-ferredoxins in the cytosol. SULFITE-REDUCTASE-FERREDOXIN-RXN (EC 1.8.7.1), no gene assigned.

nitrogen fixation II (flavodoxin)
- 6 Reduced-flavodoxins + H2O + ATP + 7 H+ + N2 <-> 6 Oxidized-flavodoxins + ADP + Phosphate + 2 NH3 in the cytosol. Reduced Flavodoxin:Dinitrogen Oxidoreductase (Atp-Hydrolysing) (EC 1.19.6.1), no gene assigned.

Bisphenol degradation
- H2O + 4-Hydroxyphenylacetate <-> Acetate + Quinol in the cytosol. 4-Hydroxyphenylacetate Hydrolase (EC 3.1.1.-, 3.1.1.2), no gene assigned.

L-lysine biosynthesis I
- Pyruvate + L-Aspartate4-semialdehyde -> Dihydrodipicolinate + 2 H2O + H+ in the cytosol. L-Aspartate-4-Semialdehyde Hydro-Lyase (Adding Pyruvate And Cyclizing) (EC 4.2.1.52), no gene assigned.

nitrate reduction V (assimilatory)
- 4 H+ + Nitrite + 3 NADH-P-OR-NOP <-> 2 H2O + NH3 + 3 NAD(P)+ in the cytosol. Nitrite reductase (NAD(P)H) (EC 1.7.1.4), no gene assigned.

L-valine degradation II
- H+ + 3-Methyl-2-oxobutanoate -> 2-methylpropionaldehyde + CO2 in the cytosol. RXN-7643 (EC 4.1.1.1, 4.1.1.72), no gene assigned.

L-isoleucine biosynthesis V
- CoA + 3MOP + 2 Oxidized-ferredoxins <-> CO2 + H+ + 2-Methylbutyryl-CoA + 2 Reduced-ferredoxins in the cytosol. rxn41988_c, no gene assigned.

L-methionine biosynthesis IV (archaea)
- 3 H+ + H2S + L-Aspartate4-semialdehyde + 2 Reduced-ferredoxins <-> H2O + Homocysteine + 2 Oxidized-ferredoxins in the cytosol. rxn41427_c (EC 2.8.1.m), no gene assigned.

hydrogen production I
- NAD + 2 H2 + 2 Oxidized-ferredoxins <-> NADH + 3 H+ + 2 Reduced-ferredoxins in the cytosol. bifurcating [FeFe] hydrogenase (EC 1.12.1.4), no gene assigned.